Pentose phosphate pathway in an organism or community that the file does not name
Subsystem of AAA028I14 (celawson87/reverseEcology), a genome-scale metabolic model of an organism or community that the file does not name. It holds 4 reactions and 3 genes.
The model file names no subsystems; reactions are grouped by the subsystem or pathway that their identifiers have in BiGG, VMH, KEGG or MetaCyc, so a group may be only a fragment of its pathway.

reaction | equation | compartment | EC | gene rule | PMID
rxn01200_c: Sedoheptulose-7-phosphate:D-glyceraldehyde-3-phosphate | Glyceraldehyde3-phosphate + Sedoheptulose7-phosphate <=> ribose-5-phosphate + D-Xylulose5-phosphate | cytosol | 2.2.1.1 | AAA028I14_CDS_1137 | -
rxn00772_c: ATP:D-ribose 5-phosphotransferase | ATP + D-Ribose <=> ribose-5-phosphate + ADP | cytosol | 2.7.1.15 | AAA028I14_CDS_902 | -
rxn01333_c: Sedoheptulose-7-phosphate:D-glyceraldehyde-3-phosphate | Glyceraldehyde3-phosphate + Sedoheptulose7-phosphate <=> D-Erythrose4-phosphate + D-fructose-6-phosphate | cytosol | 2.2.1.2 | AAA028I14_CDS_1136 | -
rxn01987_c: Deoxyribokinase | deoxyribose-5-phosphate + ADP <=> ATP + Thyminose | cytosol | 2.7.1.15 | AAA028I14_CDS_902 | -

Genes: AAA028I14_CDS_1137, AAA028I14_CDS_1136, AAA028I14_CDS_902